One subsystem of TRUNC_070 (petemeng/metagenomics-best-practices), a genome-scale metabolic model of an organism or community that the file does not name: 3 reactions and 3 genes.

1. 5-aminolevulinate hydro-lyase (adding 5-aminolevulinate and cyclizing; porphobilinogen-forming), EC 4.2.1.24
   2 5-Aminolevulinate → H+ + 2 H2O + Porphobilinogen  (cytosol)
   Genes: TRUNC_070__k141_17028_13

2. porphobilinogen:(4-[2-carboxyethyl]-3-[carboxymethyl]pyrrol-2-yl)methyltransferase (hydrolysing), EC 2.5.1.61
   H2O + 4 Porphobilinogen → 4 NH3 + Hydroxymethylbilane  (cytosol)
   Genes: TRUNC_070__k141_21507_120

3. (S)-4-Amino-5-oxopentanoate 4,5-aminomutase, EC 5.4.3.8
   5-Aminolevulinate ⇌ L-Glutamate1-semialdehyde  (cytosol)
   Genes: TRUNC_070__k141_50134_100

Genes: TRUNC_070__k141_17028_13, TRUNC_070__k141_21507_120, TRUNC_070__k141_50134_100

Subsystem: tetrapyrrole biosynthesis I (from glutamate)